Cardiolipin Biosynthesis CL(18:1(9Z)/18:4(6Z,9Z,12Z,15Z)/22:6(4Z,7Z,10Z,13Z,16Z,19Z)/20:4(5Z,8Z,11Z,14Z)) (SMP0215136, PW216829)

Organism: Homo sapiens
Category: Metabolic

Description:
Cardiolipin (CL) is an important component of the inner mitochondrial membrane where it constitutes about 20% of the total lipid composition. It is essential for the optimal function of numerous enzymes that are involved in mitochondrial energy metabolism (Wikipedia). Cardiolipin biosynthesis occurs mainly in the mitochondria, but there also exists an alternative synthesis route for CDP-diacylglycerol that takes place in the endoplasmic reticulum. This second route may supplement this pathway. All membrane-localized enzymes are coloured dark green in the image. First, dihydroxyacetone phosphate (or glycerone phosphate) from glycolysis is used by the cytosolic enzyme glycerol-3-phosphate dehydrogenase [NAD(+)] to synthesize sn-glycerol 3-phosphate. Second, the mitochondrial outer membrane enzyme glycerol-3-phosphate acyltransferase esterifies an acyl-group to the sn-1 position of sn-glycerol 3-phosphate to form 1-acyl-sn-glycerol 3-phosphate (lysophosphatidic acid or LPA). Third, the enzyme 1-acyl-sn-glycerol-3-phosphate acyltransferase converts LPA into phosphatidic acid (PA or 1,2-diacyl-sn-glycerol 3-phosphate) by esterifying an acyl-group to the sn-2 position of the glycerol backbone. PA is then transferred to the inner mitochondrial membrane to continue cardiolipin synthesis. Fourth, magnesium-dependent phosphatidate cytidylyltransferase catalyzes the conversion of PA into CDP-diacylglycerol. Fifth, CDP-diacylglycerol--glycerol-3-phosphate 3-phosphatidyltransferase synthesizes phosphatidylglycerophosphate (PGP). Sixth, phosphatidylglycerophosphatase and protein-tyrosine phosphatase dephosphorylates PGP to form phosphatidylglycerol (PG). Last, cardiolipin synthase catalyzes the synthesis of cardiolipin by transferring a phosphatidyl group from a second CDP-diacylglycerol to PG. It requires a divalent metal cation cofactor.

Reactions among these elements:
1. Dihydroxyacetone phosphate + NADH => Glycerol 3-phosphate + NAD; catalyst: Glycerol-3-phosphate dehydrogenase [NAD(+)], cytoplasmic (GPD1)
2. Oleoyl-CoA + Glycerol 3-phosphate => Coenzyme A + LysoPA(18:1(9Z)/0:0); catalyst: Glycerol-3-phosphate acyltransferase (GPAM), glycerol-3-phosphate acyltransferase
3. LysoPA(18:1(9Z)/0:0) + Stearidonoyl-CoA => Coenzyme A + PA(18:1(9Z)/18:4(6Z,9Z,12Z,15Z)); catalyst: 1-Acyl-sn-glycerol-3-phosphate acyltransferase epsilon

Proteins:
Glycerol-3-phosphate dehydrogenase [NAD(+)], cytoplasmic (GPD1, P21695); 1-Acyl-sn-glycerol-3-phosphate acyltransferase epsilon (AGPAT5, Q9NUQ2); Phosphatidate cytidylyltransferase 2 (CDS2, O95674); CDP-diacylglycerol--glycerol-3-phosphate 3-phosphatidyltransferase, mitochondrial (PGS1, Q32NB8); Phosphatidylglycerophosphatase and protein-tyrosine phosphatase 1 (PTPMT1, Q8WUK0); Cardiolipin synthase (CRLS1, Q9UJA2); Glycerol-3-phosphate acyltransferase

Genes in the diagram:
GPAM

Metabolites:
CDP-DG(22:6(4Z,7Z,10Z,13Z,16Z,19Z)/20:4(5Z,8Z,11Z,14Z)); Coenzyme A; Cytidine monophosphate; Cytidine triphosphate; Dihydroxyacetone phosphate; Glycerol 3-phosphate; Hydrogen Ion; LysoPA(18:1(9Z)/0:0); NAD; NADH; Oleoyl-CoA; PA(18:1(9Z)/18:4(6Z,9Z,12Z,15Z)); PG(16:0/16:0); Phosphate; Pyrophosphate; Stearidonoyl-CoA; Water

References:
PMID 16678169, PMID 21173190, PMID 22409430, PMID 16460752, PMID 24549054, PMID 7772607, PMID 14702039, PMID 17974005